RNA degradation - Rhizobium sp. AB2/73
KEGG pathway rhib03018
Organism: Rhizobium sp. AB2/73 (Prokaryotes > Bacteria > Alphaproteobacteria > Rhizobium)
Genes are placed on KEGG's reference pathway by orthology. The organism may not use every step.
Class: Genetic Information Processing > Folding, sorting and degradation

Genes
I8E17_16750: RNA pyrophosphohydrolase [K08311; EC 3.6.1.-]
I8E17_05265: Rne/Rng family ribonuclease [K08300; EC 3.1.26.12]
eno (I8E17_07025): (GenBank) phosphopyruvate hydratase [K01689; EC 4.2.1.11]
pnp (I8E17_17540): (GenBank) polyribonucleotide nucleotidyltransferase [K00962; EC 2.7.7.8]
I8E17_11225: DEAD/DEAH box helicase [K11927; EC 5.6.2.7]
rnr (I8E17_05105): (GenBank) ribonuclease R [K12573; EC 3.1.13.1]
I8E17_01615: DEAD/DEAH box helicase [K05592; EC 5.6.2.7]
recQ (I8E17_10340): (GenBank) DNA helicase RecQ [K03654; EC 5.6.2.4]
rho (I8E17_16950): (GenBank) transcription termination factor Rho [K03628]
I8E17_05000: ribonuclease J [K12574; EC 3.1.-.-]
dnaK (I8E17_17745): (GenBank) molecular chaperone DnaK [K04043]
groL (I8E17_01980): (GenBank) chaperonin GroEL [K04077; EC 5.6.1.7]
groL (I8E17_27240): (GenBank) chaperonin GroEL [K04077; EC 5.6.1.7]
groL (I8E17_34280): (GenBank) chaperonin GroEL [K04077; EC 5.6.1.7]
hfq (I8E17_07130): (GenBank) RNA chaperone Hfq [K03666]
I8E17_04420: RNA degradosome polyphosphate kinase [K00937; EC 2.7.4.1]
ppk2 (I8E17_00640): (GenBank) polyphosphate kinase 2 [K22468; EC 2.7.4.34]
ppk2 (I8E17_19850): (GenBank) polyphosphate kinase 2 [K22468; EC 2.7.4.34]
I8E17_10740: CCA tRNA nucleotidyltransferase [K00970; EC 2.7.7.19]
